One subsystem of 2702.194 (emmamglass/bacterialvaginosis_interactions), a genome-scale metabolic model of Gardnerella vaginalis: 8 reactions and 7 genes.
The model file names no subsystems; reactions are grouped by the subsystem or pathway that their identifiers have in BiGG, VMH, KEGG or MetaCyc, so a group may be only a fragment of its pathway.
Identifiers like gvg:HMPREF0421_21010 are KEGG genes, often of other species, which seem to stand in for this genome's matching genes.

- Toxopyrimidine + 4-Methyl-5--2-hydroxyethyl-thiazole => H2O + Thiamin in the cytosol. Thiamin Hydrolase (EC 3.5.99.2), encoded by gvg:HMPREF0421_21010.
- Thiamin + ATP <=> TPP + AMP + H+ in the cytosol. Thiamine Pyrophosphokinase (EC 2.7.6.2), encoded by gvg:HMPREF0421_21167.
- H2O + TPP <=> Phosphate + H+ + Thiamine phosphate in the cytosol. Thiamin Diphosphate Phosphohydrolase (EC 3.6.1.15), encoded by psuu:Psuf_007680.
- Thiamine phosphate + H2O => Phosphate + H+ + Thiamin in the cytosol. Rxnqt-4191.D (EC 3.1.3.-, 3.1.3.100, 3.1.3.2), encoded by psuu:Psuf_007680.
- Glycine => Iminoglycine + 2 H+ in the cytosol. glycine oxidase (EC 1.4.3.19), encoded by gvg:HMPREF0421_20253.
- ATP + 4-Methyl-5--2-hydroxyethyl-thiazole <=> 4-Methyl-5--2-phosphoethyl-thiazole + ADP + H+ in the cytosol. Hydroxyethylthiazole Kinase (EC 2.7.1.50), encoded by gvh:HMPREF9231_0090 or gvh:HMPREF9231_0999.
- ATP + Toxopyrimidine <=> ADP + H+ + 4-Amino-5-phosphomethyl-2-methylpyrimidine in the cytosol. Hydroxymethylpyrimidine Kinase (Phosphorylating) (EC 2.7.1.49), encoded by gvg:HMPREF0421_20209.
- 4-Amino-5-phosphomethyl-2-methylpyrimidine + ATP <=> 4-Amino-2-methyl-5-diphosphomethylpyrimidine + ADP in the cytosol. Hydroxymethylpyrimidine Phosphokinase (EC 2.7.4.7), encoded by gvg:HMPREF0421_20209.

Genes: gvg:HMPREF0421_21167, gvg:HMPREF0421_21010, gvg:HMPREF0421_20253, gvh:HMPREF9231_0090, gvh:HMPREF9231_0999, gvg:HMPREF0421_20209, psuu:Psuf_007680

Subsystem: Thiamine metabolism